One subsystem of bin_026 (David-Lee86/min-com-choc), a genome-scale metabolic model of an organism or community that the file does not name: 5 reactions and 10 genes.

1. carbamoyl-phosphate synthase (ammonia)
   2 ATP + hydrogencarbonate + ammonium => 2 ADP + phosphate + carbamoyl phosphate + 2 H+  (cytosol)
   Genes: bin_026_contig28_15535_15828_-

2. Carbamoyl-phosphate:L-ornithine carbamoyltransferase
   L-ornithine + carbamoyl phosphate <=> H+ + L-citrulline + phosphate  (cytosol)
   Genes: (bin_026_contig310_10472_10693_+) or (bin_026_contig21_4783_4998_+) or (bin_026_contig310_10690_11478_+)

3. L-Citrulline:L-aspartate ligase (AMP-forming)
   L-aspartate + L-citrulline + ATP => H+ + L-arginino-succinate + diphosphate + AMP  (cytosol)
   Genes: (bin_026_contig315_12817_14133_-) or (bin_026_contig314_8846_10033_+)

4. N-(L-Argininosuccinate) arginie-lyase
   L-arginino-succinate => L-arginine + fumarate  (cytosol)
   Genes: bin_026_contig420_8291_9664_-

5. L-Arginine amidinohydrolase
   H2O + L-arginine => urea + L-ornithine  (cytosol)
   Genes: (bin_026_contig80_3816_4139_-) or (bin_026_contig80_4244_4528_-) or (bin_026_contig80_4558_4725_-)

Subsystem: urea cycle